Metabolic pathways - Pelagerythrobacter marinus (part 3 of 7)
KEGG pathway pmas01100
Organism: Pelagerythrobacter marinus (Prokaryotes > Bacteria > Alphaproteobacteria > Pelagerythrobacter)
Projected from a reference pathway through KEGG orthologs, so not all of it need apply to this organism.
Only part of this genome's gene assignments is listed here.

Zeaxanthin biosynthesis, lycopene => beta-carotene => zeaxanthin (module M01045, complete in this genome)
2) gamma-Carotene <=> beta-Carotene (R03824, EC 5.5.1.19). Catalysed by lycopene beta-cyclase: crtY.
3) beta-Carotene => beta-Cryptoxanthin. beta-Carotene + 2 Reduced ferredoxin + H+ + Oxygen <=> beta-Cryptoxanthin + 2 Oxidized ferredoxin + H2O (R07558, EC 1.14.15.24). Catalysed by beta-carotene 3-hydroxylase: NCF86_08890.
4) beta-Cryptoxanthin => Zeaxanthin. beta-Cryptoxanthin + 2 Reduced ferredoxin + H+ + Oxygen <=> Zeaxanthin + 2 Oxidized ferredoxin + H2O (R07559, EC 1.14.15.24). Catalysed by beta-carotene 3-hydroxylase: NCF86_08890.

Serine biosynthesis, glycerate-3P => serine (module M00020, complete in this genome)
1) 3-Phospho-D-glycerate <=> 3-Phosphonooxypyruvate. 3-Phospho-D-glycerate + NAD+ <=> 3-Phosphonooxypyruvate + NADH + H+ (R01513, EC 1.1.1.95). Catalysed by D-3-phosphoglycerate dehydrogenase / 2-oxoglutarate reductase: serA (NCF86_07800), serA (NCF86_16700).
2) 3-Phosphonooxypyruvate <=> O-Phospho-L-serine. O-Phospho-L-serine + 2-Oxoglutarate <=> 3-Phosphonooxypyruvate + L-Glutamate (R04173, EC 2.6.1.52). Catalysed by phosphoserine aminotransferase: NCF86_07805.
3) O-Phospho-L-serine <=> L-Serine. O-Phospho-L-serine + H2O <=> L-Serine + Orthophosphate (R00582, EC 3.1.3.3). Catalysed by phosphoserine phosphatase: serB (NCF86_04970).

Phenylalanine biosynthesis, chorismate => phenylpyruvate => phenylalanine (module M00024, complete in this genome)
1) Chorismate <=> Prephenate (R01715, EC 5.4.99.5). Catalysed by chorismate mutase: NCF86_06445.
2) Prephenate <=> Phenylpyruvate. Prephenate <=> Phenylpyruvate + H2O + CO2 (R01373, EC 4.2.1.51). Catalysed by prephenate dehydratase: NCF86_00080.
3) Phenylpyruvate <=> L-Phenylalanine. L-Phenylalanine + 2-Oxoglutarate <=> Phenylpyruvate + L-Glutamate (R00694, EC 2.6.1.57, 2.6.1.9). Catalysed by histidinol-phosphate aminotransferase: hisC; aromatic-amino-acid transaminase: NCF86_10200.

Tyrosine biosynthesis, chorismate => arogenate => tyrosine (module M00040, complete in this genome)
1) Chorismate <=> Prephenate. Reaction R01715 (NCF86_06445), as in step 1 of module M00024.
2) Prephenate <=> L-Arogenate. Oxaloacetate + L-Arogenate <=> L-Aspartate + Prephenate (R01731, EC 2.6.1.57). Catalysed by aromatic-amino-acid transaminase: NCF86_10200.
3) L-Arogenate <=> L-Tyrosine. L-Arogenate + NAD+ <=> L-Tyrosine + CO2 + NADH + H+ (R00732, EC 1.3.1.43). Catalysed by cyclohexadieny/prephenate dehydrogenase: NCF86_14530.

Proline biosynthesis, glutamate => proline (module M00015, complete in this genome)
1) L-Glutamate <=> L-Glutamyl 5-phosphate. ATP + L-Glutamate <=> ADP + L-Glutamyl 5-phosphate (R00239, EC 2.7.2.11). Catalysed by glutamate 5-kinase: proB (NCF86_02310), proB (NCF86_08590).
2) L-Glutamyl 5-phosphate <=> L-Glutamate 5-semialdehyde. L-Glutamate 5-semialdehyde + Orthophosphate + NADP+ <=> L-Glutamyl 5-phosphate + NADPH + H+ (R03313, EC 1.2.1.41). Catalysed by glutamate-5-semialdehyde dehydrogenase: NCF86_08600.
3) L-Glutamate 5-semialdehyde <=> (S)-1-Pyrroline-5-carboxylate. L-Glutamate 5-semialdehyde <=> (S)-1-Pyrroline-5-carboxylate + H2O (R03314). Non-enzymatic.
4) (S)-1-Pyrroline-5-carboxylate <=> L-Proline. L-Proline + NADP+ <=> (S)-1-Pyrroline-5-carboxylate + NADPH + H+ (R01251, EC 1.5.1.2). Catalysed by pyrroline-5-carboxylate reductase: NCF86_08595.

Propanoyl-CoA metabolism, propanoyl-CoA => succinyl-CoA (module M00741, complete in this genome)
1) Propanoyl-CoA <=> (S)-Methylmalonyl-CoA. ATP + Propanoyl-CoA + HCO3- <=> ADP + Orthophosphate + (S)-Methylmalonyl-CoA (R01859, EC 6.4.1.3). Catalysed by propionyl-CoA carboxylase alpha subunit: NCF86_05920; propionyl-CoA carboxylase beta subunit: NCF86_05960.
2) (S)-Methylmalonyl-CoA <=> (R)-Methylmalonyl-CoA. (R)-Methylmalonyl-CoA <=> (S)-Methylmalonyl-CoA (R02765, EC 5.1.99.1). Catalysed by methylmalonyl-CoA/ethylmalonyl-CoA epimerase: mce (NCF86_05950).
3) (R)-Methylmalonyl-CoA <=> Succinyl-CoA (R00833, EC 5.4.99.2). Catalysed by methylmalonyl-CoA mutase: scpA (NCF86_05940), scpA (NCF86_16685).

Pyruvate oxidation, pyruvate => acetyl-CoA (module M00307, complete in this genome)
1) Pyruvate + Thiamin diphosphate => 2-(alpha-Hydroxyethyl)thiamine diphosphate. Pyruvate + Thiamin diphosphate <=> 2-(alpha-Hydroxyethyl)thiamine diphosphate + CO2 (R00014, EC 1.2.4.1, 2.2.1.6). Catalysed by pyruvate dehydrogenase E1 component subunit alpha: pdhA (NCF86_05835); pyruvate dehydrogenase E1 component subunit beta: NCF86_05830; acetolactate synthase I/II/III large subunit: NCF86_04485, ilvB, NCF86_11675, NCF86_16595; acetolactate synthase I/III small subunit: ilvN.
2) 2-(alpha-Hydroxyethyl)thiamine diphosphate + Enzyme N6-(lipoyl)lysine <=> [Dihydrolipoyllysine-residue acetyltransferase] S-acetyldihydrolipoyllysine + Thiamin diphosphate (R03270, EC 1.2.4.1). Catalysed by pyruvate dehydrogenase E1 component subunit alpha: pdhA; pyruvate dehydrogenase E1 component subunit beta: NCF86_05830.
3) [Dihydrolipoyllysine-residue acetyltransferase] S-acetyldihydrolipoyllysine => Acetyl-CoA + Enzyme N6-(dihydrolipoyl)lysine. Acetyl-CoA + Enzyme N6-(dihydrolipoyl)lysine <=> CoA + [Dihydrolipoyllysine-residue acetyltransferase] S-acetyldihydrolipoyllysine (R02569, EC 2.3.1.12). Catalysed by pyruvate dehydrogenase E2 component (dihydrolipoyllysine-residue acetyltransferase): NCF86_05570.
* Alternative to steps 1-3: Pyruvate <=> Acetyl-CoA. Pyruvate + CoA + NAD+ <=> Acetyl-CoA + CO2 + NADH + H+ (R00209, EC 1.2.1.104). Catalysed by pyruvate dehydrogenase E1 component subunit alpha: pdhA; pyruvate dehydrogenase E1 component subunit beta: NCF86_05830; dihydrolipoyl dehydrogenase: lpdA; pyruvate dehydrogenase E2 component (dihydrolipoyllysine-residue acetyltransferase): NCF86_05570. Alternatively: 2 Reduced ferredoxin + Acetyl-CoA + CO2 + 2 H+ <=> 2 Oxidized ferredoxin + Pyruvate + CoA (R01196, EC 1.2.7.11). Catalysed by 2-oxoglutarate/2-oxoacid ferredoxin oxidoreductase subunit alpha: NCF86_07130; 2-oxoglutarate/2-oxoacid ferredoxin oxidoreductase subunit beta: NCF86_07125.
4) Enzyme N6-(dihydrolipoyl)lysine <=> Enzyme N6-(lipoyl)lysine. Reaction R07618 (lpdA), as in step 6 of module M00009.

Arginine biosynthesis, ornithine => arginine (module M00844, complete in this genome)
1) Carbamoyl phosphate + L-Ornithine <=> L-Citrulline. Carbamoyl phosphate + L-Ornithine <=> Orthophosphate + L-Citrulline (R01398, EC 2.1.3.3). Catalysed by ornithine carbamoyltransferase: argF (NCF86_12095).
2) L-Citrulline + L-Aspartate <=> N-(L-Arginino)succinate. ATP + L-Citrulline + L-Aspartate <=> AMP + Diphosphate + N-(L-Arginino)succinate (R01954, EC 6.3.4.5). Catalysed by argininosuccinate synthase: NCF86_07235, argG (NCF86_15530).
3) N-(L-Arginino)succinate <=> L-Arginine + Fumarate. N-(L-Arginino)succinate <=> Fumarate + L-Arginine (R01086, EC 4.3.2.1). Catalysed by argininosuccinate lyase: argH (NCF86_07765).

GDP-Man biosynthesis, Fru-6P => GDP-Man (module M01000, complete in this genome)
1) D-Fructose 6-phosphate <=> D-Mannose 6-phosphate. D-Mannose 6-phosphate <=> D-Fructose 6-phosphate (R00772, EC 5.3.1.8). Catalysed by mannose-6-phosphate isomerase: NCF86_00725.
2) D-Mannose 6-phosphate <=> D-Mannose 1-phosphate (R01818, EC 5.4.2.8). Catalysed by phosphomannomutase: NCF86_12270.
3) D-Mannose 1-phosphate <=> GDP-mannose. GTP + D-Mannose 1-phosphate <=> Diphosphate + GDP-mannose (R00885, EC 2.7.7.13). Catalysed by mannose-1-phosphate guanylyltransferase: NCF86_00720.

Cysteine biosynthesis, serine => cysteine (module M00021, complete in this genome)
1) L-Serine <=> O-Acetyl-L-serine. L-Serine + Acetyl-CoA <=> O-Acetyl-L-serine + CoA (R00586, EC 2.3.1.30). Catalysed by serine O-acetyltransferase: NCF86_02380.
2) O-Acetyl-L-serine + Hydrogen sulfide <=> L-Cysteine. O-Acetyl-L-serine + Hydrogen sulfide <=> L-Cysteine + Acetate (R00897, EC 2.5.1.47). Catalysed by cysteine synthase: NCF86_02185, cysK (NCF86_05335).

C10-C20 isoprenoid biosynthesis, bacteria (module M00364, complete in this genome)
1) Dimethylallyl diphosphate + Isopentenyl diphosphate <=> Geranyl diphosphate. Dimethylallyl diphosphate + Isopentenyl diphosphate <=> Diphosphate + Geranyl diphosphate (R01658, EC 2.5.1.1). Catalysed by farnesyl diphosphate synthase: NCF86_05000.
2) Geranyl diphosphate + Isopentenyl diphosphate <=> trans,trans-Farnesyl diphosphate. Geranyl diphosphate + Isopentenyl diphosphate <=> Diphosphate + trans,trans-Farnesyl diphosphate (R02003, EC 2.5.1.10). Catalysed by farnesyl diphosphate synthase: NCF86_05000.
3) trans,trans-Farnesyl diphosphate + Isopentenyl diphosphate <=> Geranylgeranyl diphosphate. Reaction R02061.

Glutathione biosynthesis, glutamate => glutathione (module M00118, complete in this genome)
1) L-Glutamate <=> gamma-L-Glutamyl-L-cysteine. ATP + L-Glutamate + L-Cysteine <=> ADP + Orthophosphate + gamma-L-Glutamyl-L-cysteine (R00894, EC 6.3.2.2). Catalysed by glutamate---cysteine ligase: NCF86_06980.
2) gamma-L-Glutamyl-L-cysteine <=> Glutathione. ATP + gamma-L-Glutamyl-L-cysteine + Glycine <=> ADP + Orthophosphate + Glutathione (R00497, EC 6.3.2.3). Catalysed by glutathione synthase: gshB (NCF86_05435), NCF86_09280, gshB (NCF86_16480).

Assimilatory nitrate reduction, nitrate => ammonia (module M00531, complete in this genome)
1) Nitrate <=> Nitrite. Reaction R00791 or R00794 or R00796 or R00798.
2) Nitrite <=> Ammonia. Ammonia + 3 NAD+ + 2 H2O <=> Nitrite + 3 NADH + 3 H+ (R00787, EC 1.7.1.4). Catalysed by nitrite reductase [NAD(P)H] small subunit: nirD (NCF86_02820); nitrite reductase [NAD(P)H] large subunit: nirB (NCF86_02825). Alternatively: Ammonia + 3 NADP+ + 2 H2O <=> Nitrite + 3 NADPH + 3 H+ (R00789, EC 1.7.1.4). Catalysed by nitrite reductase [NAD(P)H] small subunit: nirD; nitrite reductase [NAD(P)H] large subunit: nirB.

CAM (Crassulacean acid metabolism), light (module M00169, complete in this genome)
1) (S)-Malate <=> Pyruvate + CO2. (S)-Malate + NADP+ <=> Pyruvate + CO2 + NADPH + H+ (R00216, EC 1.1.1.40). Catalysed by malate dehydrogenase (oxaloacetate-decarboxylating)(NADP+): NCF86_11820.
2) Pyruvate <=> Phosphoenolpyruvate. ATP + Pyruvate + Orthophosphate <=> AMP + Phosphoenolpyruvate + Diphosphate (R00206, EC 2.7.9.1). Catalysed by pyruvate, orthophosphate dikinase: ppdK (NCF86_05295).

Proline degradation, proline => glutamate (module M00970, complete in this genome)
1) L-Proline <=> (S)-1-Pyrroline-5-carboxylate. L-Proline + Quinone <=> (S)-1-Pyrroline-5-carboxylate + Hydroquinone (R01253, EC 1.5.5.2). Catalysed by RHH-type transcriptional regulator, proline utilization regulon repressor / proline dehydrogenase / delta 1-pyrroline-5-carboxylate dehydrogenase: putA (NCF86_13295).
2) (S)-1-Pyrroline-5-carboxylate <=> L-Glutamate 5-semialdehyde. L-Glutamate 5-semialdehyde <=> (S)-1-Pyrroline-5-carboxylate + H2O (R03314). Non-enzymatic.
3) L-Glutamate 5-semialdehyde <=> L-Glutamate. L-Glutamate 5-semialdehyde + NADP+ + H2O <=> L-Glutamate + NADPH + H+ (R13148, EC 1.2.1.88). Catalysed by RHH-type transcriptional regulator, proline utilization regulon repressor / proline dehydrogenase / delta 1-pyrroline-5-carboxylate dehydrogenase: putA.

UDP-GlcA/GalA biosynthesis, UDP-Glc => UDP-GlcA => UDP-GalA (module M00999, complete in this genome)
1) UDP-glucose <=> UDP-glucuronate. UDP-glucose + H2O + 2 NAD+ <=> UDP-glucuronate + 2 NADH + 2 H+ (R00286, EC 1.1.1.22). Catalysed by UDPglucose 6-dehydrogenase: NCF86_01765.
2) UDP-glucuronate <=> UDP-D-galacturonate (R01385, EC 5.1.3.6). Catalysed by UDP-glucuronate 4-epimerase: NCF86_12655.

UDP-ManNAcA biosynthesis, UDP-GlcNAc => UDP-ManNAcA (module M01014, complete in this genome)
1) UDP-N-acetyl-alpha-D-glucosamine <=> UDP-N-acetyl-D-mannosamine (R00420, EC 5.1.3.14). Catalysed by UDP-N-acetylglucosamine 2-epimerase (non-hydrolysing): wecB (NCF86_12665).
2) UDP-N-acetyl-D-mannosamine <=> UDP-N-acetyl-D-mannosaminouronate. UDP-N-acetyl-D-mannosamine + 2 NAD+ + H2O <=> UDP-N-acetyl-D-mannosaminouronate + 2 NADH + 2 H+ (R03317, EC 1.1.1.336). Catalysed by UDP-N-acetyl-D-mannosaminuronic acid dehydrogenase: wecC (NCF86_12660).

Reductive pentose phosphate cycle (Calvin cycle) (module M00165, partly present)
1) CO2 + D-Ribulose 1,5-bisphosphate <=> 3-Phospho-D-glycerate. Reaction R00024.
2) 3-Phospho-D-glycerate <=> 3-Phospho-D-glyceroyl phosphate. Reaction R01512 (NCF86_06175, pgk), as in step 4 of module M00003.
3) 3-Phospho-D-glyceroyl phosphate <=> D-Glyceraldehyde 3-phosphate. Reaction R01061 (gap), as in step 5 of module M00003.
4) D-Glyceraldehyde 3-phosphate <=> Glycerone phosphate. Reaction R01015 (tpiA), as in step 6 of module M00003.
5) D-Glyceraldehyde 3-phosphate + Glycerone phosphate <=> D-Fructose 1,6-bisphosphate. Reaction R01068 (NCF86_06165, fbaA), as in step 7 of module M00003.
6) D-Fructose 1,6-bisphosphate <=> D-Fructose 6-phosphate. Reaction R00762 (glpX), as in step 8 of module M00003.
7) D-Fructose 6-phosphate + D-Glyceraldehyde 3-phosphate <=> D-Erythrose 4-phosphate + D-Xylulose 5-phosphate. Reaction R01067 (tkt), as in step 1 of module M00007.
8) D-Erythrose 4-phosphate + Glycerone phosphate <=> Sedoheptulose 1,7-bisphosphate. Sedoheptulose 1,7-bisphosphate <=> Glycerone phosphate + D-Erythrose 4-phosphate (R01829, EC 4.1.2.13). Catalysed by fructose-bisphosphate aldolase, class I: NCF86_06165; fructose-bisphosphate aldolase, class II: fbaA.
9) From the product of step 7: D-Erythrose 4-phosphate + D-Fructose 6-phosphate <=> Sedoheptulose 7-phosphate + D-Glyceraldehyde 3-phosphate. Reaction R08575 (fsa), as in step 2 of module M00007.
10) From the product of step 8: Sedoheptulose 1,7-bisphosphate <=> Sedoheptulose 7-phosphate. Sedoheptulose 1,7-bisphosphate + H2O <=> Sedoheptulose 7-phosphate + Orthophosphate (R01845, EC 3.1.3.11, 3.1.3.37). Catalysed by fructose-1,6-bisphosphatase II / sedoheptulose-1,7-bisphosphatase: glpX.
11) Sedoheptulose 7-phosphate + D-Glyceraldehyde 3-phosphate <=> D-Ribose 5-phosphate + D-Xylulose 5-phosphate. Reaction R01641 (tkt), as in step 3 of module M00007.
12) D-Ribose 5-phosphate <=> D-Ribulose 5-phosphate. Reaction R01056 (rpiA, rpiB), as in step 5 of module M00007.
13) From the product of step 11: D-Xylulose 5-phosphate <=> D-Ribulose 5-phosphate. Reaction R01529 (rpe), as in step 4 of module M00007.
14) D-Ribulose 5-phosphate <=> D-Ribulose 1,5-bisphosphate. Reaction R01523.

Tetrahydrofolate biosynthesis, GTP => THF (module M00126, partly present)
1) GTP <=> Formamidopyrimidine nucleoside triphosphate. GTP + H2O <=> Formamidopyrimidine nucleoside triphosphate (R00428, EC 3.5.4.16). Catalysed by GTP cyclohydrolase IA: folE (NCF86_03890).
2) Formamidopyrimidine nucleoside triphosphate <=> 2,5-Diaminopyrimidine nucleoside triphosphate. Formamidopyrimidine nucleoside triphosphate + H2O <=> 2,5-Diaminopyrimidine nucleoside triphosphate + Formate (R05046, EC 3.5.4.16). Catalysed by GTP cyclohydrolase IA: folE.
3) 2,5-Diaminopyrimidine nucleoside triphosphate <=> 2,5-Diamino-6-(5'-triphosphoryl-3',4'-trihydroxy-2'-oxopentyl)-amino-4-oxopyrimidine (R05048, EC 3.5.4.16). Catalysed by GTP cyclohydrolase IA: folE.
4) 2,5-Diamino-6-(5'-triphosphoryl-3',4'-trihydroxy-2'-oxopentyl)-amino-4-oxopyrimidine <=> 7,8-Dihydroneopterin 3'-triphosphate. 7,8-Dihydroneopterin 3'-triphosphate + H2O <=> 2,5-Diamino-6-(5'-triphosphoryl-3',4'-trihydroxy-2'-oxopentyl)-amino-4-oxopyrimidine (R04639, EC 3.5.4.16). Catalysed by GTP cyclohydrolase IA: folE.
5) 7,8-Dihydroneopterin 3'-triphosphate <=> Dihydroneopterin phosphate. Reaction R04638.
6) Dihydroneopterin phosphate <=> 7,8-Dihydroneopterin. Reaction R04621.
* Alternative to steps 5-6: 7,8-Dihydroneopterin 3'-triphosphate <=> 7,8-Dihydroneopterin. 7,8-Dihydroneopterin 3'-triphosphate + 3 H2O <=> 7,8-Dihydroneopterin + 3 Orthophosphate (R04620, EC 3.1.3.1). Catalysed by alkaline phosphatase D: NCF86_10260.
7) 7,8-Dihydroneopterin <=> 6-(Hydroxymethyl)-7,8-dihydropterin. 7,8-Dihydroneopterin <=> Glycolaldehyde + 6-(Hydroxymethyl)-7,8-dihydropterin (R03504, EC 4.1.2.25). Catalysed by 7,8-dihydroneopterin aldolase/epimerase/oxygenase: folB (NCF86_16115).
8) 6-(Hydroxymethyl)-7,8-dihydropterin <=> 6-Hydroxymethyl-7,8-dihydropterin diphosphate. Reaction R03503.
9) From the product of step 7: 6-(Hydroxymethyl)-7,8-dihydropterin <=> Dihydropteroate. 6-(Hydroxymethyl)-7,8-dihydropterin + 4-Aminobenzoate <=> Dihydropteroate + H2O (R03066, EC 2.5.1.15). Catalysed by dihydropteroate synthase: folP (NCF86_03170), folP (NCF86_15495).
10) From the product of step 8: 6-Hydroxymethyl-7,8-dihydropterin diphosphate <=> Dihydropteroate. 6-Hydroxymethyl-7,8-dihydropterin diphosphate + 4-Aminobenzoate <=> Diphosphate + Dihydropteroate (R03067, EC 2.5.1.15). Catalysed by dihydropteroate synthase: folP.
11) Dihydropteroate <=> Dihydrofolate. ATP + Dihydropteroate + L-Glutamate <=> ADP + Orthophosphate + Dihydrofolate (R02237, EC 6.3.2.12, 6.3.2.17). Catalysed by dihydrofolate synthase / folylpolyglutamate synthase: NCF86_07585.
12) Dihydrofolate <=> Tetrahydrofolate. Tetrahydrofolate + NAD+ <=> Dihydrofolate + NADH + H+ (R00936, EC 1.5.1.3). Catalysed by dihydrofolate reductase: NCF86_12405. Alternatively: Tetrahydrofolate + NADP+ <=> Dihydrofolate + NADPH + H+ (R00939, EC 1.5.1.3). Catalysed by dihydrofolate reductase: NCF86_12405.

Pentose phosphate pathway (Pentose phosphate cycle) (module M00004, partly present)
1) beta-D-Glucose 6-phosphate <=> D-Glucono-1,5-lactone 6-phosphate. beta-D-Glucose 6-phosphate + NADP+ <=> D-Glucono-1,5-lactone 6-phosphate + NADPH + H+ (R02736, EC 1.1.1.363, 1.1.1.49). Catalysed by glucose-6-phosphate 1-dehydrogenase: zwf (NCF86_01400). Alternatively: beta-D-Glucose 6-phosphate + NAD+ <=> D-Glucono-1,5-lactone 6-phosphate + NADH + H+ (R10907, EC 1.1.1.363). Catalysed by glucose-6-phosphate 1-dehydrogenase: zwf.
2) D-Glucono-1,5-lactone 6-phosphate <=> 6-Phospho-D-gluconate. Reaction R02035.
3) 6-Phospho-D-gluconate <=> D-Ribulose 5-phosphate. Reaction R01528 or R10221.
4) D-Ribulose 5-phosphate <=> D-Xylulose 5-phosphate. Reaction R01529 (rpe), as in step 4 of module M00007.
5) From the product of step 3: D-Ribulose 5-phosphate <=> D-Ribose 5-phosphate. Reaction R01056 (rpiA, rpiB), as in step 5 of module M00007.
6) D-Ribose 5-phosphate + D-Xylulose 5-phosphate <=> Sedoheptulose 7-phosphate + D-Glyceraldehyde 3-phosphate. Reaction R01641 (tkt), as in step 3 of module M00007.
7) Sedoheptulose 7-phosphate + D-Glyceraldehyde 3-phosphate <=> D-Erythrose 4-phosphate + D-Fructose 6-phosphate. Reaction R08575 (fsa), as in step 2 of module M00007.
8) D-Erythrose 4-phosphate + D-Xylulose 5-phosphate <=> D-Fructose 6-phosphate + D-Glyceraldehyde 3-phosphate. Reaction R01067 (tkt), as in step 1 of module M00007.
9) D-Fructose 6-phosphate <=> alpha-D-Glucose 6-phosphate. alpha-D-Glucose 6-phosphate <=> D-Fructose 6-phosphate (R13199, EC 5.3.1.9). Catalysed by glucose-6-phosphate isomerase: pgi (NCF86_05980).
10) alpha-D-Glucose 6-phosphate <=> beta-D-Glucose 6-phosphate (R02739, EC 5.3.1.9). Catalysed by glucose-6-phosphate isomerase: pgi.

Glycolysis (Embden-Meyerhof pathway), glucose => pyruvate (module M00001, partly present)
1) alpha-D-Glucose <=> alpha-D-Glucose 6-phosphate. ATP + alpha-D-Glucose <=> ADP + alpha-D-Glucose 6-phosphate (R01786, EC 2.7.1.2). Catalysed by glucokinase: glk (NCF86_01415).
2) alpha-D-Glucose 6-phosphate <=> D-Fructose 6-phosphate. Reaction R13199 (pgi), as in step 9 of module M00004.
3) D-Fructose 6-phosphate <=> D-Fructose 1,6-bisphosphate. Reaction R00756 or R05805.
4) D-Fructose 1,6-bisphosphate <=> Glycerone phosphate + D-Glyceraldehyde 3-phosphate. Reaction R01068 (NCF86_06165, fbaA), as in step 7 of module M00003.
5) Glycerone phosphate <=> D-Glyceraldehyde 3-phosphate. Reaction R01015 (tpiA), as in step 6 of module M00003.
6) D-Glyceraldehyde 3-phosphate <=> 3-Phospho-D-glyceroyl phosphate. Reaction R01061 (gap), as in step 5 of module M00003.
7) 3-Phospho-D-glyceroyl phosphate <=> 3-Phospho-D-glycerate. Reaction R01512 (NCF86_06175, pgk), as in step 4 of module M00003.
8) 3-Phospho-D-glycerate <=> 2-Phospho-D-glycerate. Reaction R01518 (gpmA), as in step 3 of module M00003.
9) 2-Phospho-D-glycerate <=> Phosphoenolpyruvate. Reaction R00658 (eno), as in step 2 of module M00003.
10) Phosphoenolpyruvate <=> Pyruvate. ATP + Pyruvate <=> ADP + Phosphoenolpyruvate (R00200, EC 2.7.1.40). Catalysed by pyruvate kinase: pyk (NCF86_10900).

Methionine biosynthesis, aspartate => homoserine => methionine (module M00017, partly present)
1) L-Aspartate <=> 4-Phospho-L-aspartate. Reaction R00480 (NCF86_10835), as in step 1 of module M00016.
2) 4-Phospho-L-aspartate <=> L-Aspartate 4-semialdehyde. Reaction R02291 (NCF86_06765), as in step 2 of module M00016.
3) L-Aspartate 4-semialdehyde <=> L-Homoserine. Reaction R01773 (NCF86_12225), as in step 3 of module M00018. Alternatively: Reaction R01775 (NCF86_12225), as in step 3 of module M00018.
4) L-Homoserine <=> O-Succinyl-L-homoserine. Succinyl-CoA + L-Homoserine <=> CoA + O-Succinyl-L-homoserine (R01777, EC 2.3.1.46). Catalysed by homoserine O-acetyltransferase/O-succinyltransferase: NCF86_14540.
5) O-Succinyl-L-homoserine <=> L-Cystathionine. Reaction R03260.
6) From the product of step 3: L-Homoserine <=> O-Phospho-L-homoserine. Reaction R01771 (thrB), as in step 4 of module M00018.
7) O-Phospho-L-homoserine <=> L-Cystathionine. Reaction R13363.
8) L-Cystathionine <=> L-Homocysteine. L-Cystathionine + H2O <=> L-Homocysteine + Ammonia + Pyruvate (R01286, EC 4.4.1.13). Catalysed by cysteine-S-conjugate beta-lyase: metC (NCF86_02350), metC (NCF86_16285).
9) L-Homocysteine <=> L-Methionine. 5-Methyltetrahydrofolate + L-Homocysteine <=> Tetrahydrofolate + L-Methionine (R00946, EC 2.1.1.13). Catalysed by 5-methyltetrahydrofolate--homocysteine methyltransferase: NCF86_14215, metH (NCF86_14225). Alternatively: 5-Methyltetrahydropteroyltri-L-glutamate + L-Homocysteine <=> Tetrahydropteroyltri-L-glutamate + L-Methionine (R04405, EC 2.1.1.14). Catalysed by 5-methyltetrahydropteroyltriglutamate--homocysteine methyltransferase: metE (NCF86_03865).

Riboflavin biosynthesis, plants and bacteria, GTP => riboflavin/FMN/FAD (module M00125, partly present)
1) GTP <=> 2,5-Diamino-6-(5-phospho-D-ribosylamino)pyrimidin-4(3H)-one. GTP + 4 H2O <=> Formate + 2,5-Diamino-6-(5-phospho-D-ribosylamino)pyrimidin-4(3H)-one + 2 Orthophosphate (R00425, EC 3.5.4.25). Catalysed by GTP cyclohydrolase II: ribA (NCF86_13750); 3,4-dihydroxy 2-butanone 4-phosphate synthase / GTP cyclohydrolase II: ribB (NCF86_09055).
2) 2,5-Diamino-6-(5-phospho-D-ribosylamino)pyrimidin-4(3H)-one <=> 5-Amino-6-(5'-phosphoribosylamino)uracil. 2,5-Diamino-6-(5-phospho-D-ribosylamino)pyrimidin-4(3H)-one + H2O <=> 5-Amino-6-(5'-phosphoribosylamino)uracil + Ammonia (R03459, EC 3.5.4.26). Catalysed by diaminohydroxyphosphoribosylaminopyrimidine deaminase / 5-amino-6-(5-phosphoribosylamino)uracil reductase: ribD (NCF86_10180).
3) 5-Amino-6-(5'-phosphoribosylamino)uracil <=> 5-Amino-6-(5'-phospho-D-ribitylamino)uracil. 5-Amino-6-(5'-phospho-D-ribitylamino)uracil + NADP+ <=> 5-Amino-6-(5'-phosphoribosylamino)uracil + NADPH + H+ (R03458, EC 1.1.1.193). Catalysed by diaminohydroxyphosphoribosylaminopyrimidine deaminase / 5-amino-6-(5-phosphoribosylamino)uracil reductase: ribD.
4) 5-Amino-6-(5'-phospho-D-ribitylamino)uracil <=> 5-Amino-6-(1-D-ribitylamino)uracil. Reaction R07280.
5) New starting compound: D-Ribulose 5-phosphate <=> L-3,4-Dihydroxybutan-2-one 4-phosphate. D-Ribulose 5-phosphate <=> L-3,4-Dihydroxybutan-2-one 4-phosphate + Formate (R07281, EC 4.1.99.12). Catalysed by 3,4-dihydroxy 2-butanone 4-phosphate synthase: ribB (NCF86_16160); 3,4-dihydroxy 2-butanone 4-phosphate synthase / GTP cyclohydrolase II: ribB.
6) 5-Amino-6-(1-D-ribitylamino)uracil + L-3,4-Dihydroxybutan-2-one 4-phosphate <=> 6,7-Dimethyl-8-(D-ribityl)lumazine. 5-Amino-6-(1-D-ribitylamino)uracil + L-3,4-Dihydroxybutan-2-one 4-phosphate <=> 6,7-Dimethyl-8-(D-ribityl)lumazine + 2 H2O + Orthophosphate (R04457, EC 2.5.1.78). Catalysed by 6,7-dimethyl-8-ribityllumazine synthase: ribH (NCF86_05175).
7) 6,7-Dimethyl-8-(D-ribityl)lumazine <=> Riboflavin. 2 6,7-Dimethyl-8-(D-ribityl)lumazine <=> Riboflavin + 5-Amino-6-(1-D-ribitylamino)uracil (R00066, EC 2.5.1.9). Catalysed by riboflavin synthase: NCF86_10185.
8) Riboflavin <=> FMN. ATP + Riboflavin <=> ADP + FMN (R00549, EC 2.7.1.26). Catalysed by riboflavin kinase / FMN adenylyltransferase: NCF86_12415.
9) FMN <=> FAD. ATP + FMN <=> Diphosphate + FAD (R00161, EC 2.7.7.2). Catalysed by riboflavin kinase / FMN adenylyltransferase: NCF86_12415.

Pimeloyl-ACP biosynthesis, BioC-BioH pathway, malonyl-ACP => pimeloyl-ACP (module M00572, partly present)
1) Malonyl-[acyl-carrier protein] <=> Malonyl-[acp] methyl ester. Reaction R09543.
2) Malonyl-[acp] methyl ester <=> 3-Ketoglutaryl-[acp] methyl ester. Malonyl-[acp] methyl ester + Malonyl-[acyl-carrier protein] <=> 3-Ketoglutaryl-[acp] methyl ester + CO2 + Acyl-carrier protein (R10115, EC 2.3.1.179). Catalysed by 3-oxoacyl-[acyl-carrier-protein] synthase II: fabF.
3) 3-Ketoglutaryl-[acp] methyl ester <=> 3-Hydroxyglutaryl-[acp] methyl ester. 3-Ketoglutaryl-[acp] methyl ester + NADPH + H+ <=> 3-Hydroxyglutaryl-[acp] methyl ester + NADP+ (R10116, EC 1.1.1.100). Catalysed by 3-oxoacyl-[acyl-carrier protein] reductase: fabG, NCF86_08555, NCF86_09605.
4) 3-Hydroxyglutaryl-[acp] methyl ester <=> Enoylglutaryl-[acp] methyl ester. 3-Hydroxyglutaryl-[acp] methyl ester <=> Enoylglutaryl-[acp] methyl ester + H2O (R10117, EC 4.2.1.59). Catalysed by 3-hydroxyacyl-[acyl-carrier-protein] dehydratase: fabZ.
5) Enoylglutaryl-[acp] methyl ester <=> Glutaryl-[acp] methyl ester. Enoylglutaryl-[acp] methyl ester + NADPH + H+ <=> Glutaryl-[acp] methyl ester + NADP+ (R10118, EC 1.3.1.10). Catalysed by enoyl-[acyl-carrier protein] reductase I: fabI.
6) Glutaryl-[acp] methyl ester <=> 3-Ketopimeloyl-[acp] methyl ester. Glutaryl-[acp] methyl ester + Malonyl-[acyl-carrier protein] <=> 3-Ketopimeloyl-[acp] methyl ester + CO2 + Acyl-carrier protein (R10119, EC 2.3.1.179). Catalysed by 3-oxoacyl-[acyl-carrier-protein] synthase II: fabF.
7) 3-Ketopimeloyl-[acp] methyl ester <=> 3-Hydroxypimeloyl-[acp] methyl ester. 3-Ketopimeloyl-[acp] methyl ester + NADPH + H+ <=> 3-Hydroxypimeloyl-[acp] methyl ester + NADP+ (R10120, EC 1.1.1.100). Catalysed by 3-oxoacyl-[acyl-carrier protein] reductase: fabG, NCF86_08555, NCF86_09605.
8) 3-Hydroxypimeloyl-[acp] methyl ester <=> Enoylpimeloyl-[acp] methyl ester. 3-Hydroxypimeloyl-[acp] methyl ester <=> Enoylpimeloyl-[acp] methyl ester + H2O (R10121, EC 4.2.1.59). Catalysed by 3-hydroxyacyl-[acyl-carrier-protein] dehydratase: fabZ.
9) Enoylpimeloyl-[acp] methyl ester <=> Pimeloyl-[acyl-carrier protein] methyl ester. Enoylpimeloyl-[acp] methyl ester + NADPH + H+ <=> Pimeloyl-[acyl-carrier protein] methyl ester + NADP+ (R10122, EC 1.3.1.10). Catalysed by enoyl-[acyl-carrier protein] reductase I: fabI.
10) Pimeloyl-[acyl-carrier protein] methyl ester <=> Pimeloyl-[acyl-carrier protein]. Reaction R09725.

Catechol meta-cleavage, catechol => acetyl-CoA / 4-methylcatechol => propanoyl-CoA (module M00569, partly present)
1) Catechol <=> 2-Hydroxymuconate semialdehyde. Reaction R00816.
2) 2-Hydroxymuconate semialdehyde <=> 2-Hydroxymuconate. Reaction R02762.
3) 2-Hydroxymuconate <=> gamma-Oxalocrotonate. Reaction R03966.
4) gamma-Oxalocrotonate <=> 2-Hydroxy-2,4-pentadienoate. Reaction R02602.
* Alternative to steps 2-4: 2-Hydroxymuconate semialdehyde <=> 2-Hydroxy-2,4-pentadienoate. 2-Hydroxy-2,4-pentadienoate + Formate <=> 2-Hydroxymuconate semialdehyde + H2O (R02604, EC 3.7.1.9). Catalysed by 2-hydroxymuconate-semialdehyde hydrolase: NCF86_10580.
5) 2-Hydroxy-2,4-pentadienoate <=> 4-Hydroxy-2-oxopentanoate. 2-Hydroxy-2,4-pentadienoate + H2O <=> 4-Hydroxy-2-oxopentanoate (R02601, EC 4.2.1.80). Catalysed by 2-keto-4-pentenoate hydratase: NCF86_14110; 2-oxopent-4-enoate/cis-2-oxohex-4-enoate hydratase: NCF86_10595.
6) 4-Hydroxy-2-oxopentanoate <=> Pyruvate + Acetaldehyde. Acetaldehyde + Pyruvate <=> 4-Hydroxy-2-oxopentanoate (R00750, EC 4.1.3.39). Catalysed by 4-hydroxy-2-oxovalerate/4-hydroxy-2-oxohexanoate aldolase: dmpG (NCF86_10605).
7) Acetaldehyde <=> Acetyl-CoA. Acetaldehyde + CoA + NAD+ <=> Acetyl-CoA + NADH + H+ (R00228, EC 1.2.1.10). Catalysed by acetaldehyde/propanal dehydrogenase: NCF86_10600.
8) New starting compound: 4-Methylcatechol <=> 2-Hydroxy-5-methyl-cis,cis-muconic semialdehyde. Reaction R05295.
9) 2-Hydroxy-5-methyl-cis,cis-muconic semialdehyde <=> 2-Hydroxy-5-methyl-cis,cis-muconate. Reaction R05353.
10) 2-Hydroxy-5-methyl-cis,cis-muconate <=> 2-Oxo-5-methyl-cis-muconate. Reaction R05389.
11) 2-Oxo-5-methyl-cis-muconate <=> 2-Hydroxy-cis-hex-2,4-dienoate. Reaction R05374.
* Alternative to steps 9-11: 2-Hydroxy-5-methyl-cis,cis-muconic semialdehyde <=> 2-Hydroxy-cis-hex-2,4-dienoate. 2-Hydroxy-5-methyl-cis,cis-muconic semialdehyde + H2O <=> Formate + 2-Hydroxy-cis-hex-2,4-dienoate (R05865, EC 3.7.1.9). Catalysed by 2-hydroxymuconate-semialdehyde hydrolase: NCF86_10580.
12) 2-Hydroxy-cis-hex-2,4-dienoate <=> 4-Hydroxy-2-oxohexanoic acid. 2-Hydroxy-cis-hex-2,4-dienoate + H2O <=> 4-Hydroxy-2-oxohexanoic acid (R05864, EC 4.2.1.132). Catalysed by 2-oxopent-4-enoate/cis-2-oxohex-4-enoate hydratase: NCF86_10595.
13) 4-Hydroxy-2-oxohexanoic acid <=> Pyruvate + Propanal. Propanal + Pyruvate <=> 4-Hydroxy-2-oxohexanoic acid (R05298, EC 4.1.3.43). Catalysed by 4-hydroxy-2-oxovalerate/4-hydroxy-2-oxohexanoate aldolase: dmpG.
14) Propanal <=> Propanoyl-CoA. Propanal + NAD+ + CoA <=> Propanoyl-CoA + NADH + H+ (R09097, EC 1.2.1.87). Catalysed by acetaldehyde/propanal dehydrogenase: NCF86_10600.

Leucine degradation, leucine => acetoacetate + acetyl-CoA (module M00036, partly present)
1) L-Leucine <=> 4-Methyl-2-oxopentanoate. L-Leucine + 2-Oxoglutarate <=> 4-Methyl-2-oxopentanoate + L-Glutamate (R01090, EC 2.6.1.42). Catalysed by branched-chain amino acid aminotransferase: NCF86_02885.
2) 4-Methyl-2-oxopentanoate + Enzyme N6-(lipoyl)lysine => [Dihydrolipoyllysine-residue (2-methylpropanoyl)transferase] S-(3-methylbutanoyl)dihydrolipoyllysine. 4-Methyl-2-oxopentanoate + Thiamin diphosphate <=> 3-Methyl-1-hydroxybutyl-ThPP + CO2 (R07601, EC 1.2.4.4). Catalysed by 2-oxoisovalerate dehydrogenase E1 component subunit alpha: NCF86_04010; 2-oxoisovalerate dehydrogenase E1 component subunit beta: NCF86_04015; 2-oxoisovalerate dehydrogenase E1 component: NCF86_10325. Then: 3-Methyl-1-hydroxybutyl-ThPP + Enzyme N6-(lipoyl)lysine <=> [Dihydrolipoyllysine-residue (2-methylpropanoyl)transferase] S-(3-methylbutanoyl)dihydrolipoyllysine + Thiamin diphosphate (R07602, EC 1.2.4.4). Catalysed by 2-oxoisovalerate dehydrogenase E1 component subunit alpha: NCF86_04010; 2-oxoisovalerate dehydrogenase E1 component subunit beta: NCF86_04015; 2-oxoisovalerate dehydrogenase E1 component: NCF86_10325.
